De Novo Triacylglycerol Biosynthesis TG(8:0/i-14:0/i-20:0) (SMP0110318, PW111361)

Organism: Bos taurus
Category: Metabolic
Propagated by homology from PW038503

Summary
A triglyceride (TG, triacylglycerol, TAG, or triacylglyceride) is an ester derived from glycerol and three fatty acids. Triglycerides are the main constituents of body fat in humans and other animals, as well as vegetable fat. They are also present in the blood to enable the bidirectional transference of adipose fat and blood glucose from the liver, and are a major component of human skin oils (Wikipedia). De novo biosynthesis of triglycerides is also known as the phosphatidic acid pathway, and it is mainly associated with the liver and adipose tissue. All membrane-localized enzymes are coloured dark green in the image. First, dihydroxyacetone phosphate (or glycerone phosphate) from glycolysis is used by the cytosolic enzyme glycerol-3-phosphate dehydrogenase [NAD(+)] to synthesize sn-glycerol 3-phosphate. Second, the mitochondrial outer membrane enzyme glycerol-3-phosphate acyltransferase esterifies an acyl-group to the sn-1 position of sn-glycerol 3-phosphate to form 1-acyl-sn-glycerol 3-phosphate (lysophosphatidic acid or LPA). The next three steps are localized to the endoplasmic reticulum membrane. The enzyme 1-acyl-sn-glycerol-3-phosphate acyltransferase converts LPA into phosphatidic acid (1,2-diacyl-sn-glycerol 3-phosphate) by esterifying an acyl-group to the sn-2 position of the glycerol backbone. Next, magnesium-dependent phosphatidate phosphatase catalyzes the conversion of phosphatidic acid into diacylglycerol. Last, the enzyme diacylglycerol O-acyltransferase synthesizes triacylglycerol from diacylglycerol and a fatty acyl-CoA.

Proteins
Glycerol-3-phosphate dehydrogenase [NAD(+)], cytoplasmic (GPD1, Q5EA88); Dihydroxyacetone phosphate acyltransferase (GNPAT, A4IF87); Lipin 1 (LPIN1, E1BPE8); Diacylglycerol O-acyltransferase 1 (DGAT1, Q8MK44); 1-acyl-sn-glycerol-3-phosphate acyltransferase alpha (AGPAT1, Q95JH2)

Metabolites
Coenzyme A; DG(8:0/i-14:0/0:0); Dihydroxyacetone phosphate; Glycerol 3-phosphate; Hydrogen Ion; Isoeicosanoyl-CoA; Isotetradecanoyl-CoA; LPA(8:0/0:0); NAD; NADH; Octanoyl-CoA; PA(8:0/i-14:0); Phosphate; TG(8:0/i-14:0/i-20:0); Water

Reactions and transport
1. NADH + Dihydroxyacetone phosphate + Hydrogen Ion => NAD + Glycerol 3-phosphate; enzyme: Glycerol-3-phosphate dehydrogenase [NAD(+)], cytoplasmic (GPD1)
2. Octanoyl-CoA + Glycerol 3-phosphate => Coenzyme A + LPA(8:0/0:0); enzyme: Dihydroxyacetone phosphate acyltransferase (GNPAT)
3. Transport: LPA(8:0/0:0) [Mitochondrial Outer Membrane] => LPA(8:0/0:0) [Endoplasmic Reticulum Membrane]
4. LPA(8:0/0:0) + Isotetradecanoyl-CoA => Coenzyme A + PA(8:0/i-14:0); enzyme: 1-acyl-sn-glycerol-3-phosphate acyltransferase alpha (AGPAT1)
5. Water + PA(8:0/i-14:0) => DG(8:0/i-14:0/0:0) + Phosphate; enzyme: Lipin 1 (LPIN1)
6. DG(8:0/i-14:0/0:0) + Isoeicosanoyl-CoA => TG(8:0/i-14:0/i-20:0) + Coenzyme A; enzyme: Diacylglycerol O-acyltransferase 1 (DGAT1)

Linked pathways
Glycolysis via Dihydroxyacetone phosphate

References
PMID 8944226